1156433.12 (emmamglass/ProbioticsAndWomensHealth): Glycine, serine and threonine metabolism
Organism: Streptococcus ilei
13 reactions and 18 genes.
The model file names no subsystems; reactions are grouped by the subsystem or pathway that their identifiers have in BiGG, VMH, KEGG or MetaCyc, so a group may be only a fragment of its pathway.
Gene identifiers with a prefix, such as sip:N597_05685, appear to be sequence matches in KEGG and can belong to other species.

- L-Homoserine + ATP -> O-Phospho-L-homoserine + ADP + H+ in the cytosol. ATP:L-homoserine O-phosphotransferase (EC 2.7.1.39), encoded by sip:N597_05685.
- H2O + O-Phospho-L-homoserine -> L-Threonine + Phosphate in the cytosol. O-Phospho-L-homoserine phospho-lyase (adding water) (EC 4.2.3.1, 4.2.99.2), encoded by sig:N596_07875.
- L-Threonine -> NH3 + 2-Oxobutyrate in the cytosol. L-serine dehydratase (EC 4.3.1.19), encoded by sip:N597_01035.
- ATP + L-Aspartate <-> 4-Phospho-L-aspartate + ADP in the cytosol. Aspartate Kinase (EC 2.7.2.4), encoded by ski:D7D50_00895.
- NADPH + H+ + 4-Phospho-L-aspartate <-> L-Aspartate4-semialdehyde + NADP + Phosphate in the cytosol. Aspartate-Semialdehyde Dehydrogenase (EC 1.2.1.11), encoded by kci:CKCE_0405 or sig:N596_02350.
- NAD + L-Homoserine <-> NADH + H+ + L-Aspartate4-semialdehyde in the cytosol. Homoserine Dehydrogenase (EC 1.1.1.3), encoded by sip:N597_05690.
- NADP + L-Homoserine <-> NADPH + H+ + L-Aspartate4-semialdehyde in the cytosol. Homoserine Dehydrogenase (EC 1.1.1.3), encoded by sip:N597_05690.
- phosphoserine + H2O -> Phosphate + L-Serine in the cytosol. L-O-Phosphoserine phosphohydrolase (EC 3.1.3.3), encoded by obj:EIO64_02585 or ddh:Desde_2455.
- L-Serine + Indoleglycerol phosphate <-> H2O + L-Tryptophan + Glyceraldehyde3-phosphate in the cytosol. Tryptophan Synthase (EC 4.2.1.20), encoded by sip:N597_01925 or sig:N596_03945 or sip:N597_05810.
- Tetrahydrofolate + L-Serine <-> Glycine + 5-10-Methylenetetrahydrofolate + H2O in the cytosol. 5,10-Methylenetetrahydrofolate:glycine hydroxymethyltransferase (EC 2.1.2.1), encoded by ski:D7D50_07890.
- L-Serine -> NH3 + Pyruvate in the cytosol. L-Serine Ammonia-Lyase (EC 4.2.1.13, 4.3.1.17, 4.3.1.19), encoded by sig:N596_07110 or sip:N597_01035 or sig:N596_07105.
- Dihydrolipolprotein + NAD <-> Lipoylprotein + NADH + H+ in the cytosol. dihydrolipoylprotein:NAD+ oxidoreductase (EC 1.8.1.4), encoded by stra:ATM98_02440.
- Ectoine + H2O <-> (2S)-2-acetamido-4-aminobutanoate in the cytosol. R09800 (EC 3.5.4.44), encoded by nbg:DV706_10725 or palg:HFP57_02005.

Genes: sip:N597_01925, sig:N596_03945, sip:N597_05810, sip:N597_05685, ski:D7D50_07890, sig:N596_07110, sip:N597_01035, sig:N596_07105, ski:D7D50_00895, obj:EIO64_02585, ddh:Desde_2455, kci:CKCE_0405, sig:N596_02350, sig:N596_07875, stra:ATM98_02440, sip:N597_05690, nbg:DV706_10725, palg:HFP57_02005